One subsystem of EMBL GEMs Halomonas campaniensis LS21, a genome-scale metabolic model of Halomonas campaniensis LS21: 9 reactions and 12 genes.
The model file names no subsystems; reactions are grouped by the subsystem or pathway that their identifiers have in BiGG, VMH, KEGG or MetaCyc, so a group may be only a fragment of its pathway.

1. D-serine dehydrogenase
   Nicotinamide adenine dinucleotide phosphate + D-Serine <-> 2-Aminomalonate semialdehyde + H+ + Nicotinamide adenine dinucleotide phosphate - reduced  (cytosol)
   Genes: WP_038478474.1

2. L-serine dehydrogenase, EC 1.1.1.276
   Nicotinamide adenine dinucleotide phosphate + L-Serine <-> 2-Aminomalonate semialdehyde + H+ + Nicotinamide adenine dinucleotide phosphate - reduced  (cytosol)
   Genes: WP_038478474.1 or WP_038486935.1

3. Glycerate kinase, EC 2.7.1.31
   ATP + (R)-Glycerate -> D-Glycerate 2-phosphate + ADP + H+  (cytosol)
   Genes: WP_038483196.1

4. Phosphoglycerate dehydrogenase, EC 1.1.1.95
   3-Phospho-D-glycerate + Nicotinamide adenine dinucleotide -> 3-Phosphohydroxypyruvate + H+ + Nicotinamide adenine dinucleotide - reduced  (cytosol)
   Genes: WP_009723168.1

5. Phosphoserine transaminase, EC 2.6.1.52
   3-Phosphohydroxypyruvate + L-Glutamate -> 2-Oxoglutarate + O-Phospho-L-serine  (cytosol)
   Genes: WP_038484670.1

6. Phosphoserine phosphatase (L-serine), EC 3.1.3.3
   H2O + O-Phospho-L-serine -> Phosphate + L-Serine  (cytosol)
   Genes: WP_038485677.1 or WP_038486032.1 or WP_038486058.1

7. Glycine hydroxymethyltransferase, reversible, EC 2.1.2.1
   L-Serine + 5,6,7,8-Tetrahydrofolate <-> Glycine + H2O + 5,10-Methylenetetrahydrofolate  (cytosol)
   Genes: WP_038486120.1

8. Glycine C-acetyltransferase, EC 2.3.1.37
   Acetyl-CoA + Glycine <-> L-2-Amino-3-oxobutanoate + Coenzyme A  (cytosol)
   Genes: WP_038485856.1

9. L-serine deaminase, EC 4.3.1.19
   L-Serine -> Ammonium + Pyruvate  (cytosol)
   Genes: WP_038477581.1 or WP_038480876.1

Genes: WP_038478474.1, WP_038486120.1, WP_038485856.1, WP_038483196.1, WP_038486935.1, WP_009723168.1, WP_038484670.1, WP_038485677.1, WP_038486032.1, WP_038486058.1, WP_038477581.1, WP_038480876.1

Subsystem: Glycine and Serine Metabolism